Cardiolipin Biosynthesis CL(i-12:0/18:0/22:0/i-22:0) (SMP0320306)

Organism: Mus musculus
Category: Metabolite Pathway / Metabolic

Description:
Cardiolipin (CL) is an important component of the inner mitochondrial membrane where it constitutes about 20% of the total lipid composition. It is essential for the optimal function of numerous enzymes that are involved in mitochondrial energy metabolism (Wikipedia). Cardiolipin biosynthesis occurs mainly in the mitochondria, but there also exists an alternative synthesis route for CDP-diacylglycerol that takes place in the endoplasmic reticulum. This second route may supplement this pathway. All membrane-localized enzymes are coloured dark green in the image. First, dihydroxyacetone phosphate (or glycerone phosphate) from glycolysis is used by the cytosolic enzyme glycerol-3-phosphate dehydrogenase [NAD(+)] to synthesize sn-glycerol 3-phosphate. Second, the mitochondrial outer membrane enzyme glycerol-3-phosphate acyltransferase esterifies an acyl-group to the sn-1 position of sn-glycerol 3-phosphate to form 1-acyl-sn-glycerol 3-phosphate (lysophosphatidic acid or LPA). Third, the enzyme 1-acyl-sn-glycerol-3-phosphate acyltransferase converts LPA into phosphatidic acid (PA or 1,2-diacyl-sn-glycerol 3-phosphate) by esterifying an acyl-group to the sn-2 position of the glycerol backbone. PA is then transferred to the inner mitochondrial membrane to continue cardiolipin synthesis. Fourth, magnesium-dependent phosphatidate cytidylyltransferase catalyzes the conversion of PA into CDP-diacylglycerol. Fifth, CDP-diacylglycerol--glycerol-3-phosphate 3-phosphatidyltransferase synthesizes phosphatidylglycerophosphate (PGP). Sixth, phosphatidylglycerophosphatase and protein-tyrosine phosphatase dephosphorylates PGP to form phosphatidylglycerol (PG). Last, cardiolipin synthase catalyzes the synthesis of cardiolipin by transferring a phosphatidyl group from a second CDP-diacylglycerol to PG. It requires a divalent metal cation cofactor.

Proteins:
Glycerol-3-phosphate dehydrogenase [NAD(+)], cytoplasmic (Gpd1, P13707); Glycerol-3-phosphate dehydrogenase [NAD(+)], cytoplasmic (Gpd1, Q5DTS5); 1-Acyl-sn-glycerol-3-phosphate acyltransferase epsilon (Agpat5, Q9D1E8); 1-acyl-sn-glycerol-3-phosphate acyltransferase epsilon (Agpat5, Q8CGN6); Phosphatidate cytidylyltransferase 2 (Cds2, Q99L43); Phosphatidate cytidylyltransferase 2 (Cds2, Q6NSU1); CDP-diacylglycerol--glycerol-3-phosphate 3-phosphatidyltransferase, mitochondrial (Pgs1, Q8BHF7); CDP-diacylglycerol--glycerol-3-phosphate 3-phosphatidyltransferase, mitochondrial (Pgs1, Q8R4R7); Phosphatidylglycerophosphatase and protein-tyrosine phosphatase 1 (Ptpmt1, Q66GT5); Phosphatidylglycerophosphatase and protein-tyrosine phosphatase 1 (Ptpmt1, Q9D622); Glycerol-3-phosphate acyltransferase; Cardiolipin synthase

Genes in the diagram:
Gpam, Crls1

Metabolites:
Coenzyme A; Cytidine monophosphate; Cytidine triphosphate; Dihydroxyacetone phosphate; Glycerol 3-phosphate; Hydrogen Ion; Isododecanoyl-CoA; LysoPA(i-12:0/0:0); NAD; NADH; PG(16:0/16:0); Phosphate; Pyrophosphate; Stearoyl-CoA; Water

Reactions among these elements:
1. Dihydroxyacetone phosphate + NADH => Glycerol 3-phosphate + NAD; catalyst: Glycerol-3-phosphate dehydrogenase [NAD(+)], cytoplasmic (Gpd1)
2. Isododecanoyl-CoA + Glycerol 3-phosphate => Coenzyme A + LysoPA(i-12:0/0:0); catalyst: Glycerol-3-phosphate acyltransferase

References:
PMID 3027100, PMID 3755721, PMID 3015943, PMID 1721057, PMID 16682971, PMID 16141072